One subsystem of Fischerella-sp-NIES-3754 (paromita98/RECONSTRUCTION-OF-GENOME-SCALE-METABOLIC-MODEL), a genome-scale metabolic model of an organism or community that the file does not name: 3 reactions and 1 gene.

reaction | equation | compartment | EC | gene rule | PMID
Formate:tetrahydrofolate ligase (ADP-forming) | ATP + Formate + Tetrahydrofolate => Phosphate + ADP + 10-Formyltetrahydrofolate | cytosol | 6.3.4.3 | - | -
5,10-Methenyltetrahydrofolate 5-hydrolase(decyclizing) | H2O + 5-10-Methenyltetrahydrofolate <=> H+ + 10-Formyltetrahydrofolate | cytosol | 3.5.4.9 | NZ_AP017305_1_4584906_4584049 | -
5,10-methylenetetrahydrofolate:NADP+ oxidoreductase | NADP + 5-10-Methylenetetrahydrofolate <=> NADPH + 5-10-Methenyltetrahydrofolate | cytosol | 1.5.1.5 | NZ_AP017305_1_4584906_4584049 | -

Subsystem: formate assimilation into 5,10-methylenetetrahydrofolate